Phenylalanine, tyrosine and tryptophan biosynthesis in an organism or community that the file does not name
Subsystem of 978_or_mb1_mdr_rdr_dp_mb2_lib_bz_fix (JorgeAEP/JorgeEspejel_MasterThesis), a genome-scale metabolic model of an organism or community that the file does not name. It holds 4 reactions and 3 genes.
The model file names no subsystems; reactions are grouped by the subsystem or pathway that their identifiers have in BiGG, VMH, KEGG or MetaCyc, so a group may be only a fragment of its pathway.

1. Anthranilate synthase 2 (ANS2), EC 4.1.3.27
   Chorismate + Ammonium => Anthranilate + H2O + H+ + Pyruvate  (cytosol)
   Genes: JMOCGI_02423

2. L-Arogenate hydro-lyase (AROH), EC 4.2.1.51, 4.2.1.91
   L-Arogenate => CO2 + H2O + L-Phenylalanine  (cytosol)
   Genes: JMOCGI_02748

3. QSDH
   Pyrroloquinoline-quinone + Shikimate <=> 3-Dehydroshikimate + Reduced pyrroloquinoline-quinone  (cytosol)

4. Quinate dehydrogenase  NADP (QUIDHy)
   NADP+ + Quinate <=> 3-Dehydroquinate + H+ + NADPH  (cytosol)
   Genes: JMOCGI_02391

Genes: JMOCGI_02423, JMOCGI_02748, JMOCGI_02391